Pathway: Carbon metabolism - Adlercreutzia hattorii
KEGG pathway ahat01200
Organism: Adlercreutzia hattorii (Prokaryotes > Bacteria > Actinomycetota > Adlercreutzia)
Derived from the reference map by orthology, which does not show that the pathway is active here.
Class: Pathway map

Carbon metabolism is the most basic aspect of life. This map presents an overall view of central carbon metabolism, where the number of carbons is shown for each compound denoted by a circle, excluding a cofactor (CoA, CoM, THF, or THMPT) that is replaced by an asterisk. The map contains carbon utilization pathways of glycolysis (map00010), pentose phosphate pathway (map00030), and citrate cycle (map00020), and six known carbon fixation pathways (map00710 and map00720) as well as some pathways of methane metabolism (map00680). The six carbon fixation pathways are: (1) reductive pentose phosphate cycle (Calvin cycle) in plants and cyanobacteria that perform oxygenic photosynthesis, (2) reductive citrate cycle in photosynthetic green sulfur bacteria and some chemolithoautotrophs, (3) 3-hydroxypropionate bi-cycle in photosynthetic green nonsulfur bacteria, two variants of 4-hydroxybutyrate pathways in Crenarchaeota called (4) hydroxypropionate-hydroxybutyrate cycle and (5) dicarboxylate-hydroxybutyrate cycle, and (6) reductive acetyl-CoA pathway in methanogenic bacteria.

## Pentose phosphate pathway, non-oxidative phase, fructose-6P => ribose-5P (module M00007, complete in this genome)
Step 1: D-Fructose 6-phosphate + D-Glyceraldehyde 3-phosphate <=> D-Erythrose 4-phosphate + D-Xylulose 5-phosphate (R01067, EC 2.2.1.1). Catalysed by transketolase: def (ADCFC_10910), fmt (ADCFC_10920).
Step 2: D-Erythrose 4-phosphate + D-Fructose 6-phosphate <=> Sedoheptulose 7-phosphate + D-Glyceraldehyde 3-phosphate. Sedoheptulose 7-phosphate + D-Glyceraldehyde 3-phosphate <=> D-Erythrose 4-phosphate + D-Fructose 6-phosphate (R08575, EC 2.2.1.2). Catalysed by transaldolase: tal (ADCFC_10520).
Step 3: Sedoheptulose 7-phosphate + D-Glyceraldehyde 3-phosphate <=> D-Ribose 5-phosphate + D-Xylulose 5-phosphate (R01641, EC 2.2.1.1). Catalysed by transketolase: def, fmt.
Step 4: D-Xylulose 5-phosphate <=> D-Ribulose 5-phosphate. D-Ribulose 5-phosphate <=> D-Xylulose 5-phosphate (R01529, EC 5.1.3.1). Catalysed by ribulose-phosphate 3-epimerase: rpe (ADCFC_15060).
Step 5: D-Ribulose 5-phosphate <=> D-Ribose 5-phosphate. D-Ribose 5-phosphate <=> D-Ribulose 5-phosphate (R01056, EC 5.3.1.6). Catalysed by ribose 5-phosphate isomerase B: rpiB (ADCFC_16100).

## Serine biosynthesis, glycerate-3P => serine (module M00020, complete in this genome)
Step 1: 3-Phospho-D-glycerate => 3-Phosphonooxypyruvate. 3-Phospho-D-glycerate + NAD+ <=> 3-Phosphonooxypyruvate + NADH + H+ (R01513, EC 1.1.1.95). Catalysed by D-3-phosphoglycerate dehydrogenase / 2-oxoglutarate reductase: ADCFC_14070, thrH (ADCFC_18420), ADCFC_21250.
Step 2: 3-Phosphonooxypyruvate => O-Phospho-L-serine. O-Phospho-L-serine + 2-Oxoglutarate <=> 3-Phosphonooxypyruvate + L-Glutamate (R04173, EC 2.6.1.52). Catalysed by phosphoserine aminotransferase: ADCFC_14080.
Step 3: O-Phospho-L-serine => L-Serine. O-Phospho-L-serine + H2O <=> L-Serine + Orthophosphate (R00582, EC 3.1.3.3). Catalysed by phosphoserine / homoserine phosphotransferase: thrH (ADCFC_19640).

## Citrate cycle, first carbon oxidation, oxaloacetate => 2-oxoglutarate (module M00010, complete in this genome)
Step 1: Oxaloacetate + Acetyl-CoA <=> Citrate. Citrate + CoA <=> Acetyl-CoA + H2O + Oxaloacetate (R00351, EC 2.3.3.5). Catalysed by 2-methylcitrate synthase: ADCFC_22940.
Step 2: Citrate => Isocitrate. Citrate <=> cis-Aconitate + H2O (R01325, EC 4.2.1.3). Catalysed by aconitate hydratase A / 2-methylisocitrate dehydratase: ADCFC_04780. Then: Isocitrate <=> cis-Aconitate + H2O (R01900, EC 4.2.1.3). Catalysed by aconitate hydratase A / 2-methylisocitrate dehydratase: ADCFC_04780. Alternatively: Citrate <=> Isocitrate (R01324, EC 4.2.1.3). Catalysed by aconitate hydratase A / 2-methylisocitrate dehydratase: ADCFC_04780.
Step 3: Isocitrate => 2-Oxoglutarate. Isocitrate + NADP+ <=> Oxalosuccinate + NADPH + H+ (R01899, EC 1.1.1.42). Catalysed by isocitrate dehydrogenase: ADCFC_18450. Then: Oxalosuccinate <=> 2-Oxoglutarate + CO2 (R00268, EC 1.1.1.42). Catalysed by isocitrate dehydrogenase: ADCFC_18450. Alternatively: Isocitrate + NADP+ <=> 2-Oxoglutarate + CO2 + NADPH + H+ (R00267, EC 1.1.1.42). Catalysed by isocitrate dehydrogenase: ADCFC_18450.

## Cysteine biosynthesis, serine => cysteine (module M00021, complete in this genome)
Step 1: L-Serine => O-Acetyl-L-serine. L-Serine + Acetyl-CoA <=> O-Acetyl-L-serine + CoA (R00586, EC 2.3.1.30). Catalysed by serine O-acetyltransferase: ADCFC_00840.
Step 2: O-Acetyl-L-serine + Hydrogen sulfide => L-Cysteine. O-Acetyl-L-serine + Hydrogen sulfide <=> L-Cysteine + Acetate (R00897, EC 2.5.1.47). Catalysed by cysteine synthase: ADCFC_02100, ADCFC_14380, ADCFC_19810.

## Phosphate acetyltransferase-acetate kinase pathway, acetyl-CoA => acetate (module M00579, complete in this genome)
Step 1: Acetyl-CoA <=> Acetyl phosphate. Acetyl-CoA + Orthophosphate <=> CoA + Acetyl phosphate (R00230, EC 2.3.1.8). Catalysed by phosphate acetyltransferase: ADCFC_13430.
Step 2: Acetyl phosphate <=> Acetate. ATP + Acetate <=> ADP + Acetyl phosphate (R00315, EC 2.7.2.1). Catalysed by acetate kinase: ADCFC_04350, ADCFC_13470.

## Reductive pentose phosphate cycle (Calvin cycle) (module M00165, partly present)
Step 1: CO2 + D-Ribulose 1,5-bisphosphate => 3-Phospho-D-glycerate. Reaction R00024. No gene is listed for this step.
Step 2: 3-Phospho-D-glycerate <=> 3-Phospho-D-glyceroyl phosphate. ATP + 3-Phospho-D-glycerate <=> ADP + 3-Phospho-D-glyceroyl phosphate (R01512, EC 2.7.2.3). Catalysed by phosphoglycerate kinase: ADCFC_13680.
Step 3: 3-Phospho-D-glyceroyl phosphate <=> D-Glyceraldehyde 3-phosphate. D-Glyceraldehyde 3-phosphate + Orthophosphate + NAD+ <=> 3-Phospho-D-glyceroyl phosphate + NADH + H+ (R01061, EC 1.2.1.12). Catalysed by glyceraldehyde 3-phosphate dehydrogenase (phosphorylating): hypB (ADCFC_05430), smc (ADCFC_13690).
Step 4: D-Glyceraldehyde 3-phosphate <=> Glycerone phosphate (R01015, EC 5.3.1.1). Catalysed by triosephosphate isomerase (TIM): ADCFC_13670.
Step 5: D-Glyceraldehyde 3-phosphate + Glycerone phosphate <=> D-Fructose 1,6-bisphosphate. D-Fructose 1,6-bisphosphate <=> Glycerone phosphate + D-Glyceraldehyde 3-phosphate (R01068, EC 4.1.2.13). Catalysed by fructose-bisphosphate aldolase / 6-deoxy-5-ketofructose 1-phosphate synthase: ADCFC_22570.
Step 6: D-Fructose 1,6-bisphosphate => D-Fructose 6-phosphate. Reaction R00762. No gene is listed for this step.
Step 7: D-Fructose 6-phosphate + D-Glyceraldehyde 3-phosphate <=> D-Erythrose 4-phosphate + D-Xylulose 5-phosphate. Reaction R01067 (def, fmt), as in step 1 of module M00007.
Step 8: D-Erythrose 4-phosphate + Glycerone phosphate => Sedoheptulose 1,7-bisphosphate. Reaction R01829. No gene is listed for this step.
Step 9: From the product of step 7: D-Erythrose 4-phosphate + D-Fructose 6-phosphate <=> Sedoheptulose 7-phosphate + D-Glyceraldehyde 3-phosphate. Reaction R08575 (tal), as in step 2 of module M00007.
Step 10: From the product of step 8: Sedoheptulose 1,7-bisphosphate => Sedoheptulose 7-phosphate. Reaction R01845. No gene is listed for this step.
Step 11: Sedoheptulose 7-phosphate + D-Glyceraldehyde 3-phosphate <=> D-Ribose 5-phosphate + D-Xylulose 5-phosphate. Reaction R01641 (def, fmt), as in step 3 of module M00007.
Step 12: D-Ribose 5-phosphate <=> D-Ribulose 5-phosphate. Reaction R01056 (rpiB), as in step 5 of module M00007.
Step 13: From the product of step 11: D-Xylulose 5-phosphate <=> D-Ribulose 5-phosphate. Reaction R01529 (rpe), as in step 4 of module M00007.
Step 14: D-Ribulose 5-phosphate => D-Ribulose 1,5-bisphosphate. Reaction R01523. No gene is listed for this step.

## Glycolysis (Embden-Meyerhof pathway), glucose => pyruvate (module M00001, partly present)
Step 1: alpha-D-Glucose => alpha-D-Glucose 6-phosphate. Reaction R01786 or R02189 or R09085. No gene is listed for this step.
Step 2: alpha-D-Glucose 6-phosphate <=> D-Fructose 6-phosphate (R13199, EC 5.3.1.9). Catalysed by glucose-6-phosphate isomerase: ADCFC_02770.
Step 3: D-Fructose 6-phosphate => D-Fructose 1,6-bisphosphate. Reaction R00756 or R05805. No gene is listed for this step.
Step 4: D-Fructose 1,6-bisphosphate <=> Glycerone phosphate + D-Glyceraldehyde 3-phosphate. Reaction R01068 (ADCFC_22570), as in step 5 of module M00165.
Step 5: Glycerone phosphate <=> D-Glyceraldehyde 3-phosphate. Reaction R01015 (ADCFC_13670), as in step 4 of module M00165.
Step 6: D-Glyceraldehyde 3-phosphate <=> 3-Phospho-D-glyceroyl phosphate. Reaction R01061 (hypB, smc), as in step 3 of module M00165.
Step 7: 3-Phospho-D-glyceroyl phosphate <=> 3-Phospho-D-glycerate. Reaction R01512 (ADCFC_13680), as in step 2 of module M00165.
Step 8: 3-Phospho-D-glycerate <=> 2-Phospho-D-glycerate. 2-Phospho-D-glycerate <=> 3-Phospho-D-glycerate (R01518, EC 5.4.2.12). Catalysed by 2,3-bisphosphoglycerate-independent phosphoglycerate mutase: gpmI (ADCFC_13660).
Step 9: 2-Phospho-D-glycerate <=> Phosphoenolpyruvate. 2-Phospho-D-glycerate <=> Phosphoenolpyruvate + H2O (R00658, EC 4.2.1.11). Catalysed by enolase 1/2/3: asnB (ADCFC_07910).
Step 10: Phosphoenolpyruvate => Pyruvate. Reaction R00200. No gene is listed for this step.

## Further reactions
- Acetyl-CoA => Malonyl-CoA. ATP + Acetyl-CoA + HCO3- <=> ADP + Orthophosphate + Malonyl-CoA (R00742, EC 6.4.1.2). Catalysed by acetyl-CoA carboxylase, biotin carboxylase subunit: arcA_4 (ADCFC_17730).
- Fumarate <=> (S)-Malate. (S)-Malate <=> Fumarate + H2O (R01082, EC 4.2.1.2). Catalysed by fumarate hydratase subunit alpha: ADCFC_10130; fumarate hydratase subunit beta: ADCFC_10120.
- Acetyl-CoA <=> Pyruvate. 2 Reduced ferredoxin + Acetyl-CoA + CO2 + 2 H+ <=> 2 Oxidized ferredoxin + Pyruvate + CoA (R01196, EC 1.2.7.1, 1.2.7.11). Catalysed by pyruvate ferredoxin oxidoreductase alpha subunit: ADCFC_15710; pyruvate ferredoxin oxidoreductase beta subunit: ADCFC_15700; pyruvate ferredoxin oxidoreductase delta subunit: ADCFC_15720; pyruvate ferredoxin oxidoreductase gamma subunit: ADCFC_15730; 2-oxoglutarate/2-oxoacid ferredoxin oxidoreductase subunit alpha: coaX_2 (ADCFC_12190); 2-oxoglutarate/2-oxoacid ferredoxin oxidoreductase subunit beta: ADCFC_12200; pyruvate-ferredoxin/flavodoxin oxidoreductase: ADCFC_08990.
- Acetyl-CoA <=> Pyruvate. Pyruvate + CoA + Oxidized flavodoxin <=> Acetyl-CoA + CO2 + Reduced flavodoxin (R10866, EC 1.2.8.1). Catalysed by pyruvate-ferredoxin/flavodoxin oxidoreductase: ADCFC_08990.
- Pyruvate => Phosphoenolpyruvate. ATP + Pyruvate + Orthophosphate <=> AMP + Phosphoenolpyruvate + Diphosphate (R00206, EC 2.7.9.1). Catalysed by pyruvate, orthophosphate dikinase: pyrK (ADCFC_11200).
- Succinyl-CoA <=> 2-Oxoglutarate. 2 Reduced ferredoxin + Succinyl-CoA + CO2 + 2 H+ <=> 2 Oxidized ferredoxin + 2-Oxoglutarate + CoA (R01197, EC 1.2.7.11, 1.2.7.3). Catalysed by 2-oxoglutarate/2-oxoacid ferredoxin oxidoreductase subunit alpha: coaX_2; 2-oxoglutarate/2-oxoacid ferredoxin oxidoreductase subunit beta: ADCFC_12200; 2-oxoglutarate ferredoxin oxidoreductase subunit delta: dinP (ADCFC_12180); 2-oxoglutarate ferredoxin oxidoreductase subunit gamma: ADCFC_12210.
- Glycine => L-Serine. 5,10-Methylenetetrahydrofolate + Glycine + H2O <=> Tetrahydrofolate + L-Serine (R00945, EC 2.1.2.1). Catalysed by glycine hydroxymethyltransferase: glyA (ADCFC_16090).
- (S)-Malate <=> Pyruvate. (S)-Malate + NAD+ <=> Pyruvate + CO2 + NADH + H+ (R00214, EC 1.1.1.38). Catalysed by malate dehydrogenase (oxaloacetate-decarboxylating): ADCFC_10140.
- Acetate => Acetyl-CoA. ATP + Acetate + CoA <=> AMP + Diphosphate + Acetyl-CoA (R00235, EC 6.2.1.1). Catalysed by acetyl-CoA synthetase: ileS (ADCFC_12160), ADCFC_12230.
- Formate + Tetrahydrofolate => 10-Formyltetrahydrofolate. Tetrahydrofolate + Formate + ATP <=> ADP + Orthophosphate + 10-Formyltetrahydrofolate (R00943, EC 6.3.4.3). Catalysed by formate--tetrahydrofolate ligase: rplD (ADCFC_07310).
- 10-Formyltetrahydrofolate => 5,10-Methenyltetrahydrofolate. 5,10-Methenyltetrahydrofolate + H2O <=> 10-Formyltetrahydrofolate + H+ (R01655, EC 3.5.4.9). Catalysed by methylenetetrahydrofolate dehydrogenase (NADP+) / methenyltetrahydrofolate cyclohydrolase: ADCFC_07330.
- 5,10-Methenyltetrahydrofolate => 5,10-Methylenetetrahydrofolate. 5,10-Methylenetetrahydrofolate + NADP+ <=> 5,10-Methenyltetrahydrofolate + NADPH (R01220, EC 1.5.1.5). Catalysed by methylenetetrahydrofolate dehydrogenase (NADP+) / methenyltetrahydrofolate cyclohydrolase: ADCFC_07330.
- 5,10-Methylenetetrahydrofolate => 5-Methyltetrahydrofolate. 5-Methyltetrahydrofolate + NAD+ <=> 5,10-Methylenetetrahydrofolate + NADH + H+ (R07168, EC 1.5.1.54). Catalysed by methylenetetrahydrofolate reductase (NADH): metF (ADCFC_03900).
- Fumarate <=> Succinate. Fumarate + Coenzyme M + Coenzyme B <=> Succinate + Coenzyme M 7-mercaptoheptanoylthreonine-phosphate heterodisulfide (R10660, EC 1.3.4.1). Catalysed by fumarate reductase (CoM/CoB) subunit A: ADCFC_08680, ADCFC_08710.
- Propanoyl-CoA => Propenoyl-CoA. Electron-transferring flavoprotein + Propanoyl-CoA <=> Reduced electron-transferring flavoprotein + Propenoyl-CoA (R04432, EC 1.3.8.1). Catalysed by butyryl-CoA dehydrogenase: ADCFC_13920.
- D-Ribose 5-phosphate <=> 5-Phospho-alpha-D-ribose 1-diphosphate. ATP + D-Ribose 5-phosphate <=> AMP + 5-Phospho-alpha-D-ribose 1-diphosphate (R01049, EC 2.7.6.1). Catalysed by ribose-phosphate pyrophosphokinase: ADCFC_08100.
- (Z)-But-2-ene-1,2,3-tricarboxylate <=> (2S,3R)-3-Hydroxybutane-1,2,3-tricarboxylate. (2S,3R)-3-Hydroxybutane-1,2,3-tricarboxylate <=> (Z)-But-2-ene-1,2,3-tricarboxylate + H2O (R04425, EC 4.2.1.99). Catalysed by aconitate hydratase A / 2-methylisocitrate dehydratase: ADCFC_04780.
- Butanoyl-CoA => Crotonoyl-CoA. Butanoyl-CoA + FAD <=> FADH2 + Crotonoyl-CoA (R01175, EC 1.3.8.1). Catalysed by butyryl-CoA dehydrogenase: ADCFC_13920.
- alpha-D-Glucose 6-phosphate <=> beta-D-Fructose 6-phosphate (R02740, EC 5.3.1.9). Catalysed by glucose-6-phosphate isomerase: ADCFC_02770.
- L-Serine => Ammonia + Pyruvate. L-Serine <=> Pyruvate + Ammonia (R00220, EC 4.3.1.17). Catalysed by L-serine dehydratase: ADCFC_08390.
- Ammonia => Carbamoyl phosphate. ATP + Ammonia + HCO3- <=> ADP + Carbamoyl phosphate + H2O (R00150, EC 2.7.2.2). Catalysed by carbamate kinase: arcC-4_1 (ADCFC_06330), arcC (ADCFC_15770), arcC-4_2 (ADCFC_20200), arcC-1 (ADCFC_21410).
- Formate => CO2. Formate + NAD+ <=> H+ + CO2 + NADH (R00519, EC 1.17.1.9). Catalysed by formate dehydrogenase major subunit: ADCFC_19740, ADCFC_19750; formate dehydrogenase iron-sulfur subunit: ADCFC_19730.

## Modules complete in this genome
- Serine biosynthesis, glycerate-3P => serine (M00020)
- Cysteine biosynthesis, serine => cysteine (M00021)
- Citrate cycle, first carbon oxidation, oxaloacetate => 2-oxoglutarate (M00010)
- PRPP biosynthesis, ribose-5P => PRPP (M00005)
- Pentose phosphate pathway, non-oxidative phase, fructose-6P => ribose-5P (M00007)
- Phosphate acetyltransferase-acetate kinase pathway, acetyl-CoA => acetate (M00579)
- Pyruvate oxidation, pyruvate => acetyl-CoA (M00307)
